A KEGG organism pathway
Organism: Lactobacillus johnsonii N6.2 (Prokaryotes > Bacteria > Bacilli > Lactobacillus)
Projected from a reference pathway through KEGG orthologs, so not all of it need apply to this organism.

Reaction sequence 1
Step 1: Dimethylallyl diphosphate + Isopentenyl diphosphate => Geranyl diphosphate. Dimethylallyl diphosphate + Isopentenyl diphosphate <=> Diphosphate + Geranyl diphosphate (R01658, EC 2.5.1.1). Catalysed by geranylgeranyl diphosphate synthase, type II: T285_03595.
Step 2: Geranyl diphosphate + Isopentenyl diphosphate => trans,trans-Farnesyl diphosphate. Geranyl diphosphate + Isopentenyl diphosphate <=> Diphosphate + trans,trans-Farnesyl diphosphate (R02003, EC 2.5.1.10). Catalysed by geranylgeranyl diphosphate synthase, type II: T285_03595.
Step 3: trans,trans-Farnesyl diphosphate + Isopentenyl diphosphate => Geranylgeranyl diphosphate. trans,trans-Farnesyl diphosphate + Isopentenyl diphosphate <=> Diphosphate + Geranylgeranyl diphosphate (R02061, EC 2.5.1.29). Catalysed by geranylgeranyl diphosphate synthase, type II: T285_03595.

Reaction sequence 2 (genes listed for only part of it)
Step 1: Acetyl-CoA <=> Acetoacetyl-CoA. 2 Acetyl-CoA <=> CoA + Acetoacetyl-CoA (R00238, EC 2.3.1.9). Catalysed by acetyl-CoA C-acetyltransferase: T285_06785.
Step 2: Acetoacetyl-CoA + Acetyl-CoA => (S)-3-Hydroxy-3-methylglutaryl-CoA. (S)-3-Hydroxy-3-methylglutaryl-CoA + CoA <=> Acetyl-CoA + H2O + Acetoacetyl-CoA (R01978, EC 2.3.3.10). Catalysed by hydroxymethylglutaryl-CoA synthase: T285_06775.
Step 3: (S)-3-Hydroxy-3-methylglutaryl-CoA => (R)-Mevalonate. Reaction R02082. No gene is listed for this step.
Step 4: (R)-Mevalonate => (R)-5-Phosphomevalonate. ATP + (R)-Mevalonate <=> ADP + (R)-5-Phosphomevalonate (R02245, EC 2.7.1.36). Catalysed by mevalonate kinase: T285_04750.
Step 5: (R)-5-Phosphomevalonate => (R)-5-Diphosphomevalonate. ATP + (R)-5-Phosphomevalonate <=> ADP + (R)-5-Diphosphomevalonate (R03245, EC 2.7.4.2). Catalysed by phosphomevalonate kinase: T285_04740.
Step 6: (R)-5-Diphosphomevalonate => Isopentenyl diphosphate. ATP + (R)-5-Diphosphomevalonate <=> ADP + Orthophosphate + Isopentenyl diphosphate + CO2 (R01121, EC 4.1.1.33). Catalysed by diphosphomevalonate decarboxylase: T285_04745.
Step 7: Isopentenyl diphosphate <=> Dimethylallyl diphosphate (R01123, EC 5.3.3.2). Catalysed by isopentenyl-diphosphate Delta-isomerase: T285_04735.

Further reactions
(S)-3-Hydroxy-3-methylglutaryl-CoA <=> (R)-Mevalonate. (R)-Mevalonate + CoA + 2 NAD+ <=> (S)-3-Hydroxy-3-methylglutaryl-CoA + 2 NADH + 2 H+ (R02081, EC 1.1.1.88). Catalysed by hydroxymethylglutaryl-CoA reductase: T285_06780.
D-Glyceraldehyde 3-phosphate + Pyruvate <=> 1-Deoxy-D-xylulose 5-phosphate. Pyruvate + D-Glyceraldehyde 3-phosphate <=> 1-Deoxy-D-xylulose 5-phosphate + CO2 (R05636, EC 2.2.1.7). Catalysed by 1-deoxy-D-xylulose-5-phosphate synthase: T285_01930.
trans,trans-Farnesyl diphosphate => di-trans,poly-cis-Undecaprenyl diphosphate. trans,trans-Farnesyl diphosphate + 8 Isopentenyl diphosphate <=> di-trans,poly-cis-Undecaprenyl diphosphate + 8 Diphosphate (R06447, EC 2.5.1.31). Catalysed by undecaprenyl diphosphate synthase: T285_03870.

This pathway is Terpenoid backbone biosynthesis - Lactobacillus johnsonii N6.2.
KEGG pathway ljn00900
Class: Metabolism > Metabolism of terpenoids and polyketides

Modules complete in this genome
C10-C20 isoprenoid biosynthesis, bacteria (M00364)
